One subsystem of reconC (resendislab/Modeling_Heterogeneity_Cancer_Metabolism_MICOM), a genome-scale metabolic model of Homo sapiens: 3 reactions and 4 genes.

1. alanine-glyoxylate transaminase (irreversible), mitochondrial, EC 2.6.1.44
   L-alanine + glyoxylate -> pyruvate + glycine  (mitochondrion)
   Genes: ETNPPL [HGNC:14404] or AGXT2 [HGNC:14412]
   Evidence: PMID 15240345, 9038835, 9783918

2. L-asparaginase (mitochondrial), EC 3.5.1.1
   water + L-asparagine -> L-aspartate(1-) + ammonium  (mitochondrion)
   Genes: ASRGL1 [HGNC:16448]
   Evidence: PMID 11984834

3. L-Asparagine amidohydrolase Alanine and aspartate metabolism / Cyanoamino acid metabolism / Nitrogen metabolism EC:3.5.1.1 EC:3.5.1.38
   water + L-asparagine -> ammonium + L-aspartate(1-)  (cytoplasm)
   Genes: ASPG [HGNC:20123]
   Evidence: PMID 4311065, 4894450

Genes: ETNPPL, AGXT2, ASRGL1, ASPG

Subsystem: Alanine and aspartate metabolism